One subsystem of Generated by homology with MetaCyc database (JunGeng/Microbiota-D3), a genome-scale metabolic model of Acidaminococcus fermentans DSM 20731: 6 reactions and 6 genes.

1. 4-hydroxy-tetrahydrodipicolinate synthase, EC 4.3.3.7
   L-aspartate 4-semialdehyde + pyruvate -> (2S,4S)-4-hydroxy-2,3,4,5-tetrahydrodipicolinate + H+ + H2O  (system)
   Genes: dapA [WP_012938541.1]
   Evidence: PMID 20503968

2. 4-hydroxy-tetrahydrodipicolinate reductase, EC 1.17.1.8
   (2S,4S)-4-hydroxy-2,3,4,5-tetrahydrodipicolinate + NADH-P-OR-NOP + H+ -> (S)-2,3,4,5-tetrahydrodipicolinate + NAD(P)+ + H2O  (system)
   Genes: dapB [WP_012938544.1]
   Evidence: PMID 4378965

3. diaminopimelate epimerase, EC 5.1.1.7
   L,L-diaminopimelate <-> meso-diaminopimelate  (system)
   Genes: dapF [WP_041666351.1]

4. diaminopimelate decarboxylase, EC 4.1.1.20
   meso-diaminopimelate + H+ -> CO2 + L-lysine  (system)
   Genes: ACFER_RS08310 [WP_012938973.1]

5. aspartate kinase;aspartokinase, EC 2.7.2.4
   ATP + L-aspartate -> ADP + L-aspartyl-4-phosphate  (system)
   Genes: dapG [WP_012938542.1]

6. aspartate semialdehyde dehydrogenase;aspartate-beta-semialdehyde dehydrogenase;aspartate-semialdehyde dehydrogenase, EC 1.2.1.11
   L-aspartate 4-semialdehyde + NADP+ + phosphate <-> L-aspartyl-4-phosphate + NADPH + H+  (system)
   Genes: ACFER_RS06100 [WP_012938543.1]

Subsystem: L-lysine biosynthesis I